Phenylalanine, tyrosine and tryptophan biosynthesis in Lacticaseibacillus rhamnosus
Subsystem of Lactobacillus rhamnosus DSM 14870 (Tjmoutinho/Lactobacillus), a genome-scale metabolic model of Lacticaseibacillus rhamnosus. It holds 6 reactions and 8 genes.
The model file names no subsystems; reactions are grouped by the subsystem or pathway that their identifiers have in BiGG, VMH, KEGG or MetaCyc, so a group may be only a fragment of its pathway.

1. L-arogenate:2-oxoglutarate aminotransferase (rxn01270_c), EC 2.6.1.57, 2.6.1.78
   Oxaloacetate + Pretyrosine ⇌ L-Aspartate + Prephenate  (cytosol)
   Genes: 1380361_._3_._peg_._2574 or 1380361_._3_._peg_._915

2. N-(5-Phospho-D-ribosyl)anthranilate:pyrophosphate phosphoribosyl-transferase (rxn00791_c), EC 2.4.2.18
   Anthranilate + PRPP → PPi + H+ + N-5-phosphoribosyl-anthranilate  (cytosol)
   Genes: 1380361_._3_._peg_._1820

3. N-(5-Phospho-beta-D-ribosyl)anthranilate ketol-isomerase (rxn02508_c), EC 5.3.1.24
   N-5-phosphoribosyl-anthranilate ⇌ 1-(2-carboxyphenylamino)-1-deoxyribulose 5-phosphate  (cytosol)
   Genes: 1380361_._3_._peg_._1818

4. 1-(2-Carboxyphenylamino)-1-deoxy-D-ribulose-5-phosphate carboxy-lyase(cyclizing) (rxn02507_c), EC 4.1.1.48
   H+ + 1-(2-carboxyphenylamino)-1-deoxyribulose 5-phosphate → H2O + CO2 + Indoleglycerol phosphate  (cytosol)
   Genes: 1380361_._3_._peg_._1819

5. (1S,2R)-1-C-(indol-3-yl)glycerol 3-phosphate D-glyceraldehyde-3-phosphate-lyase (rxn01682_c), EC 4.1.2.8, 4.2.1.20
   Indoleglycerol phosphate ⇌ Glyceraldehyde3-phosphate + indol  (cytosol)
   Genes: (1380361_._3_._peg_._1815 or 1380361_._3_._peg_._1816) and 1380361_._3_._peg_._1817

6. L-serine hydro-lyase (adding indole; L-tryptophan-forming) (rxn00474_c), EC 4.2.1.122, 4.2.1.20
   L-Serine + indol → H2O + L-Tryptophan  (cytosol)
   Genes: (1380361_._3_._peg_._1815 or 1380361_._3_._peg_._1816) and 1380361_._3_._peg_._1817